One subsystem of Lactobacillus agilis strain UMNLA3 (Tjmoutinho/Lactobacillus), a genome-scale metabolic model of Ligilactobacillus agilis: 6 reactions and 1 gene.
The model file names no subsystems; reactions are grouped by the subsystem or pathway that their identifiers have in BiGG, VMH, KEGG or MetaCyc, so a group may be only a fragment of its pathway.

- 4-Coumaroyl-CoA + Pelargonin <=> CoA + Pelargonidin 3-O-beta-D-glucoside 5-O-(6-coumaroyl-beta-D-glucoside) in the cytosol. hydroxycinnamoyl-CoA:anthocyanidin 3,5-diglucoside 5-O-glucoside-6'''-O-hydroxycinnamoyltransferase (EC 2.3.1.153), encoded by 1601_._12_._peg_._169.
- Caffeoyl-CoA + Cyanin <=> CoA + Cyanidin 3-glucoside 5-caffeoylglucoside in the cytosol. hydroxycinnamoyl-CoA:anthocyanidin 3,5-diglucoside 5-O-glucoside-6'''-O-hydroxycinnamoyltransferase (EC 2.3.1.153), encoded by 1601_._12_._peg_._169.
- Caffeoyl-CoA + Delphin <=> CoA + Delphinidin 3-glucoside 5-caffoyl-glucoside in the cytosol. hydroxycinnamoyl-CoA:anthocyanidin 3,5-diglucoside 5-O-glucoside-6'''-O-hydroxycinnamoyltransferase (EC 2.3.1.153), encoded by 1601_._12_._peg_._169.
- 4-Coumaroyl-CoA + Delphin <=> CoA + Delphinidin 3-O-beta-D-glucoside 5-O-(6-coumaroyl-beta-D-glucoside) in the cytosol. hydroxycinnamoyl-CoA:anthocyanidin 3,5-diglucoside 5-O-glucoside-6'''-O-hydroxycinnamoyltransferase (EC 2.3.1.153), encoded by 1601_._12_._peg_._169.
- Caffeoyl-CoA + Pelargonin <=> CoA + Pelargonidin 3-glucoside 5-caffeoylglucoside in the cytosol. hydroxycinnamoyl-CoA:anthocyanidin 3,5-diglucoside 5-O-glucoside-6'''-O-hydroxycinnamoyltransferase (EC 2.3.1.153), encoded by 1601_._12_._peg_._169.
- 4-Coumaroyl-CoA + Cyanin <=> CoA + Cyanidin 3-O-beta-D-glucoside 5-O-(6-coumaroyl-beta-D-glucoside) in the cytosol. hydroxycinnamoyl-CoA:anthocyanidin 3,5-diglucoside 5-O-glucoside-6'''-O-hydroxycinnamoyltransferase (EC 2.3.1.153), encoded by 1601_._12_._peg_._169.

Subsystem: Anthocyanin biosynthesis